Glycerolipid metabolism in Saccharomyces cerevisiae S288C (part 1 of 2)
Subsystem of The Consensus Genome-Scale Metabolic Model of Yeast (hongzhonglu/digital_cell_course), a genome-scale metabolic model of Saccharomyces cerevisiae S288C. It holds 199 reactions and 26 genes.

reaction | equation | compartment | EC | gene rule | PMID
r_0164: alcohol dehydrogenase (glycerol, NADP) | D-glyceraldehyde + H+ + NADPH => glycerol + NADP(+) | cytoplasm | 1.1.1.-, 1.1.1.21 | YPR1 or GRE3 | 12210903
r_0487: glycerol dehydrogenase (NADP-dependent) | glycerol + NADP(+) => glycerone + H+ + NADPH | cytoplasm | 1.1.1.156 | GCY1 | 11113971
r_0354: dihydroxyacetone kinase | ATP + glycerone => ADP + dihydroxyacetone phosphate + H+ | cytoplasm | 2.7.1.28, 2.7.1.29 | DAK2 or DAK1 | -
r_0488: glycerol kinase | ATP + glycerol => ADP + glycerol 3-phosphate + H+ | cytoplasm | 2.7.1.30 | GUT1 | -
r_0489: glycerol-3-phosphatase | glycerol 3-phosphate + H2O => glycerol + phosphate | cytoplasm | 3.1.3.21 | GPP2 or GPP1 | -
r_2308: glycerol-3-phosphate acyltransferase (16:0), ER membrane | 2 H+ + palmitoyl-CoA + glycerol 3-phosphate => CoA + 1-acyl-sn-glycerol 3-phosphate (16:0) | endoplasmic reticulum membrane | 2.3.1.15, 2.3.1.42 | SCT1 or GPT2 | 22345606
r_2332: 1-acyl-sn-glycerol-3-phosphate acyltransferase (1-16:0, 2-16:1), ER membrane | palmitoleoyl-CoA(4-) + 1-acyl-sn-glycerol 3-phosphate (16:0) => CoA + phosphatidate (1-16:0, 2-16:1) | endoplasmic reticulum membrane | 2.3.1.23, 2.3.1.51 | ALE1 | 22345606
r_2344: PA phosphatase (1-16:0, 2-16:1), ER membrane | H2O + phosphatidate (1-16:0, 2-16:1) => 2 H+ + phosphate + diglyceride (1-16:0, 2-16:1) | endoplasmic reticulum membrane | 3.1.3.4 | PAH1 | 22345606
r_2368: diacylglycerol acyltransferase (1-16:0, 2-16:1, 3-16:0), ER membrane | palmitoyl-CoA + diglyceride (1-16:0, 2-16:1) => CoA + triglyceride (1-16:0, 2-16:1, 3-16:0) | endoplasmic reticulum membrane | 2.3.1.20, 2.3.1.22, 2.3.1.26 | ARE1 or ARE2 or DGA1 | 22345606
r_2376: diacylglycerol acyltransferase (1-16:0, 2-16:1, 3-16:1), ER membrane | palmitoleoyl-CoA(4-) + diglyceride (1-16:0, 2-16:1) => CoA + triglyceride (1-16:0, 2-16:1, 3-16:1) | endoplasmic reticulum membrane | 2.3.1.20, 2.3.1.22, 2.3.1.26 | ARE1 or ARE2 or DGA1 | 22345606
r_2384: diacylglycerol acyltransferase (1-16:0, 2-16:1, 3-18:0), ER membrane | stearoyl-CoA + diglyceride (1-16:0, 2-16:1) => CoA + triglyceride (1-16:0, 2-16:1, 3-18:0) | endoplasmic reticulum membrane | 2.3.1.20, 2.3.1.22, 2.3.1.26 | ARE1 or ARE2 or DGA1 | 22345606
r_2392: diacylglycerol acyltransferase (1-16:0, 2-16:1, 3-18:1), ER membrane | oleoyl-CoA + diglyceride (1-16:0, 2-16:1) => CoA + triglyceride (1-16:0, 2-16:1, 3-18:1) | endoplasmic reticulum membrane | 2.3.1.20, 2.3.1.22, 2.3.1.26 | ARE1 or ARE2 or DGA1 | 22345606
r_2333: 1-acyl-sn-glycerol-3-phosphate acyltransferase (1-16:0, 2-18:1), ER membrane | oleoyl-CoA + 1-acyl-sn-glycerol 3-phosphate (16:0) => CoA + phosphatidate (1-16:0, 2-18:1) | endoplasmic reticulum membrane | 2.3.1.23, 2.3.1.51 | SLC1 or ALE1 | 22345606
r_2345: PA phosphatase (1-16:0, 2-18:1), ER membrane | H2O + phosphatidate (1-16:0, 2-18:1) => 2 H+ + phosphate + diglyceride (1-16:0, 2-18:1) | endoplasmic reticulum membrane | 3.1.3.4 | PAH1 | 22345606
r_2369: diacylglycerol acyltransferase (1-16:0, 2-18:1, 3-16:0), ER membrane | palmitoyl-CoA + diglyceride (1-16:0, 2-18:1) => CoA + triglyceride (1-16:0, 2-18:1, 3-16:0) | endoplasmic reticulum membrane | 2.3.1.20, 2.3.1.22, 2.3.1.26 | ARE1 or ARE2 or DGA1 | 22345606
r_2377: diacylglycerol acyltransferase (1-16:0, 2-18:1, 3-16:1), ER membrane | palmitoleoyl-CoA(4-) + diglyceride (1-16:0, 2-18:1) => CoA + triglyceride (1-16:0, 2-18:1, 3-16:1) | endoplasmic reticulum membrane | 2.3.1.20, 2.3.1.22, 2.3.1.26 | ARE1 or ARE2 or DGA1 | 22345606
r_2385: diacylglycerol acyltransferase (1-16:0, 2-18:1, 3-18:0), ER membrane | stearoyl-CoA + diglyceride (1-16:0, 2-18:1) => CoA + triglyceride (1-16:0, 2-18:1, 3-18:0) | endoplasmic reticulum membrane | 2.3.1.20, 2.3.1.22, 2.3.1.26 | ARE1 or ARE2 or DGA1 | 22345606
r_2393: diacylglycerol acyltransferase (1-16:0, 2-18:1, 3-18:1), ER membrane | oleoyl-CoA + diglyceride (1-16:0, 2-18:1) => CoA + triglyceride (1-16:0, 2-18:1, 3-18:1) | endoplasmic reticulum membrane | 2.3.1.20, 2.3.1.22, 2.3.1.26 | ARE1 or ARE2 or DGA1 | 22345606
r_2309: glycerol-3-phosphate acyltransferase (16:1), ER membrane | 2 H+ + palmitoleoyl-CoA(4-) + glycerol 3-phosphate => CoA + 1-acyl-sn-glycerol 3-phosphate (16:1) | endoplasmic reticulum membrane | 2.3.1.15, 2.3.1.42 | SCT1 or GPT2 | 22345606
r_2334: 1-acyl-sn-glycerol-3-phosphate acyltransferase (1-16:1, 2-16:1), ER membrane | palmitoleoyl-CoA(4-) + 1-acyl-sn-glycerol 3-phosphate (16:1) => CoA + phosphatidate (1-16:1, 2-16:1) | endoplasmic reticulum membrane | 2.3.1.23, 2.3.1.51 | ALE1 | 22345606
r_2346: PA phosphatase (1-16:1, 2-16:1), ER membrane | H2O + phosphatidate (1-16:1, 2-16:1) => 2 H+ + phosphate + diglyceride (1-16:1, 2-16:1) | endoplasmic reticulum membrane | 3.1.3.4 | PAH1 | 22345606
r_2370: diacylglycerol acyltransferase (1-16:1, 2-16:1, 3-16:0), ER membrane | palmitoyl-CoA + diglyceride (1-16:1, 2-16:1) => CoA + triglyceride (1-16:1, 2-16:1, 3-16:0) | endoplasmic reticulum membrane | 2.3.1.20, 2.3.1.22, 2.3.1.26 | ARE1 or ARE2 or DGA1 | 22345606
r_2378: diacylglycerol acyltransferase (1-16:1, 2-16:1, 3-16:1), ER membrane | palmitoleoyl-CoA(4-) + diglyceride (1-16:1, 2-16:1) => CoA + triglyceride (1-16:1, 2-16:1, 3-16:1) | endoplasmic reticulum membrane | 2.3.1.20, 2.3.1.22, 2.3.1.26 | ARE1 or ARE2 or DGA1 | 22345606
r_2386: diacylglycerol acyltransferase (1-16:1, 2-16:1, 3-18:0), ER membrane | stearoyl-CoA + diglyceride (1-16:1, 2-16:1) => CoA + triglyceride (1-16:1, 2-16:1, 3-18:0) | endoplasmic reticulum membrane | 2.3.1.20, 2.3.1.22, 2.3.1.26 | ARE1 or ARE2 or DGA1 | 22345606
r_2394: diacylglycerol acyltransferase (1-16:1, 2-16:1, 3-18:1), ER membrane | oleoyl-CoA + diglyceride (1-16:1, 2-16:1) => CoA + triglyceride (1-16:1, 2-16:1, 3-18:1) | endoplasmic reticulum membrane | 2.3.1.20, 2.3.1.22, 2.3.1.26 | ARE1 or ARE2 or DGA1 | 22345606
r_2335: 1-acyl-sn-glycerol-3-phosphate acyltransferase (1-16:1, 2-18:1), ER membrane | oleoyl-CoA + 1-acyl-sn-glycerol 3-phosphate (16:1) => CoA + phosphatidate (1-16:1, 2-18:1) | endoplasmic reticulum membrane | 2.3.1.23, 2.3.1.51 | SLC1 or ALE1 | 22345606
r_2347: PA phosphatase (1-16:1, 2-18:1), ER membrane | H2O + phosphatidate (1-16:1, 2-18:1) => 2 H+ + phosphate + diglyceride (1-16:1, 2-18:1) | endoplasmic reticulum membrane | 3.1.3.4 | PAH1 | 22345606
r_2371: diacylglycerol acyltransferase (1-16:1, 2-18:1, 3-16:0), ER membrane | palmitoyl-CoA + diglyceride (1-16:1, 2-18:1) => CoA + triglyceride (1-16:1, 2-18:1, 3-16:0) | endoplasmic reticulum membrane | 2.3.1.20, 2.3.1.22, 2.3.1.26 | ARE1 or ARE2 or DGA1 | 22345606
r_2379: diacylglycerol acyltransferase (1-16:1, 2-18:1, 3-16:1), ER membrane | palmitoleoyl-CoA(4-) + diglyceride (1-16:1, 2-18:1) => CoA + triglyceride (1-16:1, 2-18:1, 3-16:1) | endoplasmic reticulum membrane | 2.3.1.20, 2.3.1.22, 2.3.1.26 | ARE1 or ARE2 or DGA1 | 22345606
r_2387: diacylglycerol acyltransferase (1-16:1, 2-18:1, 3-18:0), ER membrane | stearoyl-CoA + diglyceride (1-16:1, 2-18:1) => CoA + triglyceride (1-16:1, 2-18:1, 3-18:0) | endoplasmic reticulum membrane | 2.3.1.20, 2.3.1.22, 2.3.1.26 | ARE1 or ARE2 or DGA1 | 22345606
r_2395: diacylglycerol acyltransferase (1-16:1, 2-18:1, 3-18:1), ER membrane | oleoyl-CoA + diglyceride (1-16:1, 2-18:1) => CoA + triglyceride (1-16:1, 2-18:1, 3-18:1) | endoplasmic reticulum membrane | 2.3.1.20, 2.3.1.22, 2.3.1.26 | ARE1 or ARE2 or DGA1 | 22345606
r_2310: glycerol-3-phosphate acyltransferase (18:0), ER membrane | 2 H+ + stearoyl-CoA + glycerol 3-phosphate => CoA + 1-acyl-sn-glycerol 3-phosphate (18:0) | endoplasmic reticulum membrane | 2.3.1.15, 2.3.1.42 | GPT2 | 22345606
r_2336: 1-acyl-sn-glycerol-3-phosphate acyltransferase (1-18:0, 2-16:1), ER membrane | palmitoleoyl-CoA(4-) + 1-acyl-sn-glycerol 3-phosphate (18:0) => CoA + phosphatidate (1-18:0, 2-16:1) | endoplasmic reticulum membrane | 2.3.1.23, 2.3.1.51 | ALE1 | 22345606
r_2348: PA phosphatase (1-18:0, 2-16:1), ER membrane | H2O + phosphatidate (1-18:0, 2-16:1) => 2 H+ + phosphate + diglyceride (1-18:0, 2-16:1) | endoplasmic reticulum membrane | 3.1.3.4 | PAH1 | 22345606
r_2372: diacylglycerol acyltransferase (1-18:0, 2-16:1, 3-16:0), ER membrane | palmitoyl-CoA + diglyceride (1-18:0, 2-16:1) => CoA + triglyceride (1-18:0, 2-16:1, 3-16:0) | endoplasmic reticulum membrane | 2.3.1.20, 2.3.1.22, 2.3.1.26 | ARE1 or ARE2 or DGA1 | 22345606
r_2380: diacylglycerol acyltransferase (1-18:0, 2-16:1, 3-16:1), ER membrane | palmitoleoyl-CoA(4-) + diglyceride (1-18:0, 2-16:1) => CoA + triglyceride (1-18:0, 2-16:1, 3-16:1) | endoplasmic reticulum membrane | 2.3.1.20, 2.3.1.22, 2.3.1.26 | ARE1 or ARE2 or DGA1 | 22345606
r_2388: diacylglycerol acyltransferase (1-18:0, 2-16:1, 3-18:0), ER membrane | stearoyl-CoA + diglyceride (1-18:0, 2-16:1) => CoA + triglyceride (1-18:0, 2-16:1, 3-18:0) | endoplasmic reticulum membrane | 2.3.1.20, 2.3.1.22, 2.3.1.26 | ARE1 or ARE2 or DGA1 | 22345606
r_2396: diacylglycerol acyltransferase (1-18:0, 2-16:1, 3-18:1), ER membrane | oleoyl-CoA + diglyceride (1-18:0, 2-16:1) => CoA + triglyceride (1-18:0, 2-16:1, 3-18:1) | endoplasmic reticulum membrane | 2.3.1.20, 2.3.1.22, 2.3.1.26 | ARE1 or ARE2 or DGA1 | 22345606
r_2337: 1-acyl-sn-glycerol-3-phosphate acyltransferase (1-18:0, 2-18:1), ER membrane | oleoyl-CoA + 1-acyl-sn-glycerol 3-phosphate (18:0) => CoA + phosphatidate (1-18:0, 2-18:1) | endoplasmic reticulum membrane | 2.3.1.23, 2.3.1.51 | SLC1 or ALE1 | 22345606
r_2349: PA phosphatase (1-18:0, 2-18:1), ER membrane | H2O + phosphatidate (1-18:0, 2-18:1) => 2 H+ + phosphate + diglyceride (1-18:0, 2-18:1) | endoplasmic reticulum membrane | 3.1.3.4 | PAH1 | 22345606
r_2373: diacylglycerol acyltransferase (1-18:0, 2-18:1, 3-16:0), ER membrane | palmitoyl-CoA + diglyceride (1-18:0, 2-18:1) => CoA + triglyceride (1-18:0, 2-18:1, 3-16:0) | endoplasmic reticulum membrane | 2.3.1.20, 2.3.1.22, 2.3.1.26 | ARE1 or ARE2 or DGA1 | 22345606
r_2381: diacylglycerol acyltransferase (1-18:0, 2-18:1, 3-16:1), ER membrane | palmitoleoyl-CoA(4-) + diglyceride (1-18:0, 2-18:1) => CoA + triglyceride (1-18:0, 2-18:1, 3-16:1) | endoplasmic reticulum membrane | 2.3.1.20, 2.3.1.22, 2.3.1.26 | ARE1 or ARE2 or DGA1 | 22345606
r_2389: diacylglycerol acyltransferase (1-18:0, 2-18:1, 3-18:0), ER membrane | stearoyl-CoA + diglyceride (1-18:0, 2-18:1) => CoA + triglyceride (1-18:0, 2-18:1, 3-18:0) | endoplasmic reticulum membrane | 2.3.1.20, 2.3.1.22, 2.3.1.26 | ARE1 or ARE2 or DGA1 | 22345606
r_2397: diacylglycerol acyltransferase (1-18:0, 2-18:1, 3-18:1), ER membrane | oleoyl-CoA + diglyceride (1-18:0, 2-18:1) => CoA + triglyceride (1-18:0, 2-18:1, 3-18:1) | endoplasmic reticulum membrane | 2.3.1.20, 2.3.1.22, 2.3.1.26 | ARE1 or ARE2 or DGA1 | 22345606
r_2311: glycerol-3-phosphate acyltransferase (18:1), ER membrane | 2 H+ + oleoyl-CoA + glycerol 3-phosphate => CoA + 1-acyl-sn-glycerol 3-phosphate (18:1) | endoplasmic reticulum membrane | 2.3.1.15, 2.3.1.42 | GPT2 | 22345606
r_2339: 1-acyl-sn-glycerol-3-phosphate acyltransferase (1-18:1, 2-18:1), ER membrane | oleoyl-CoA + 1-acyl-sn-glycerol 3-phosphate (18:1) => CoA + phosphatidate (1-18:1, 2-18:1) | endoplasmic reticulum membrane | 2.3.1.23, 2.3.1.51 | SLC1 or ALE1 | 22345606
r_2351: PA phosphatase (1-18:1, 2-18:1), ER membrane | H2O + phosphatidate (1-18:1, 2-18:1) => 2 H+ + phosphate + diglyceride (1-18:1, 2-18:1) | endoplasmic reticulum membrane | 3.1.3.4 | PAH1 | 22345606
r_2375: diacylglycerol acyltransferase (1-18:1, 2-18:1, 3-16:0), ER membrane | palmitoyl-CoA + diglyceride (1-18:1, 2-18:1) => CoA + triglyceride (1-18:1, 2-18:1, 3-16:0) | endoplasmic reticulum membrane | 2.3.1.20, 2.3.1.22, 2.3.1.26 | ARE1 or ARE2 or DGA1 | 22345606
r_2383: diacylglycerol acyltransferase (1-18:1, 2-18:1, 3-16:1), ER membrane | palmitoleoyl-CoA(4-) + diglyceride (1-18:1, 2-18:1) => CoA + triglyceride (1-18:1, 2-18:1, 3-16:1) | endoplasmic reticulum membrane | 2.3.1.20, 2.3.1.22, 2.3.1.26 | ARE1 or ARE2 or DGA1 | 22345606
r_2391: diacylglycerol acyltransferase (1-18:1, 2-18:1, 3-18:0), ER membrane | stearoyl-CoA + diglyceride (1-18:1, 2-18:1) => CoA + triglyceride (1-18:1, 2-18:1, 3-18:0) | endoplasmic reticulum membrane | 2.3.1.20, 2.3.1.22, 2.3.1.26 | ARE1 or ARE2 or DGA1 | 22345606
r_2399: diacylglycerol acyltransferase (1-18:1, 2-18:1, 3-18:1), ER membrane | oleoyl-CoA + diglyceride (1-18:1, 2-18:1) => CoA + triglyceride (1-18:1, 2-18:1, 3-18:1) | endoplasmic reticulum membrane | 2.3.1.20, 2.3.1.22, 2.3.1.26 | ARE1 or ARE2 or DGA1 | 22345606
r_2312: dihydroxyacetone phosphate acyltransferase (16:0), ER membrane | 2 H+ + palmitoyl-CoA + dihydroxyacetone phosphate => CoA + acylglycerone phosphate (16:0) | endoplasmic reticulum membrane | 2.3.1.15, 2.3.1.42 | SCT1 or GPT2 | 22345606
r_2313: dihydroxyacetone phosphate acyltransferase (16:1), ER membrane | 2 H+ + palmitoleoyl-CoA(4-) + dihydroxyacetone phosphate => CoA + acylglycerone phosphate (16:1) | endoplasmic reticulum membrane | 2.3.1.15, 2.3.1.42 | SCT1 or GPT2 | 22345606
r_2314: dihydroxyacetone phosphate acyltransferase (18:0), ER membrane | 2 H+ + stearoyl-CoA + dihydroxyacetone phosphate => CoA + acylglycerone phosphate (18:0) | endoplasmic reticulum membrane | 2.3.1.15, 2.3.1.42 | GPT2 | 22345606
r_2315: dihydroxyacetone phosphate acyltransferase (18:1), ER membrane | 2 H+ + oleoyl-CoA + dihydroxyacetone phosphate => CoA + acylglycerone phosphate (18:1) | endoplasmic reticulum membrane | 2.3.1.15, 2.3.1.42 | GPT2 | 22345606
r_2316: glycerol-3-phosphate acyltransferase (16:0), lipid particle | glycerol 3-phosphate [lipid particle] + 2 H+ [endoplasmic reticulum membrane] + palmitoyl-CoA [lipid particle] => CoA [lipid particle] + 1-acyl-sn-glycerol 3-phosphate (16:0) [lipid particle] | several | 2.3.1.15, 2.3.1.42 | GPT2 | 22345606
r_2340: 1-acyl-sn-glycerol-3-phosphate acyltransferase (1-16:0, 2-18:1), lipid particle | oleoyl-CoA + 1-acyl-sn-glycerol 3-phosphate (16:0) => CoA + phosphatidate (1-16:0, 2-18:1) | lipid particle | 2.3.1.51, 3.1.1.3 | SLC1 or TGL4 or TGL5 | 22345606
r_2317: glycerol-3-phosphate acyltransferase (16:1), lipid particle | glycerol 3-phosphate [lipid particle] + 2 H+ [endoplasmic reticulum membrane] + palmitoleoyl-CoA(4-) [lipid particle] => CoA [lipid particle] + 1-acyl-sn-glycerol 3-phosphate (16:1) [lipid particle] | several | 2.3.1.15, 2.3.1.42 | GPT2 | 22345606
r_2341: 1-acyl-sn-glycerol-3-phosphate acyltransferase (1-16:1, 2-18:1), lipid particle | oleoyl-CoA + 1-acyl-sn-glycerol 3-phosphate (16:1) => CoA + phosphatidate (1-16:1, 2-18:1) | lipid particle | 2.3.1.51, 3.1.1.3 | SLC1 or TGL4 or TGL5 | 22345606
r_2318: glycerol-3-phosphate acyltransferase (18:0), lipid particle | glycerol 3-phosphate [lipid particle] + 2 H+ [endoplasmic reticulum membrane] + stearoyl-CoA [lipid particle] => CoA [lipid particle] + 1-acyl-sn-glycerol 3-phosphate (18:0) [lipid particle] | several | 2.3.1.15, 2.3.1.42 | GPT2 | 22345606
r_2342: 1-acyl-sn-glycerol-3-phosphate acyltransferase (1-18:0, 2-18:1), lipid particle | oleoyl-CoA + 1-acyl-sn-glycerol 3-phosphate (18:0) => CoA + phosphatidate (1-18:0, 2-18:1) | lipid particle | 2.3.1.51, 3.1.1.3 | SLC1 or TGL4 or TGL5 | 22345606
r_2319: glycerol-3-phosphate acyltransferase (18:1), lipid particle | glycerol 3-phosphate [lipid particle] + 2 H+ [endoplasmic reticulum membrane] + oleoyl-CoA [lipid particle] => CoA [lipid particle] + 1-acyl-sn-glycerol 3-phosphate (18:1) [lipid particle] | several | 2.3.1.15, 2.3.1.42 | GPT2 | 22345606
r_2343: 1-acyl-sn-glycerol-3-phosphate acyltransferase (1-18:1, 2-18:1), lipid particle | oleoyl-CoA + 1-acyl-sn-glycerol 3-phosphate (18:1) => CoA + phosphatidate (1-18:1, 2-18:1) | lipid particle | 2.3.1.51, 3.1.1.3 | SLC1 or TGL4 or TGL5 | 22345606
r_2320: dihydroxyacetone phosphate acyltransferase (16:0), lipid particle | dihydroxyacetone phosphate + 2 H+ + palmitoyl-CoA => CoA + acylglycerone phosphate (16:0) | lipid particle | 2.3.1.15, 2.3.1.42 | GPT2 | 22345606
r_2321: dihydroxyacetone phosphate acyltransferase (16:1), lipid particle | dihydroxyacetone phosphate + 2 H+ + palmitoleoyl-CoA(4-) => CoA + acylglycerone phosphate (16:1) | lipid particle | 2.3.1.15, 2.3.1.42 | GPT2 | 22345606
r_2322: dihydroxyacetone phosphate acyltransferase (18:0), lipid particle | dihydroxyacetone phosphate + 2 H+ + stearoyl-CoA => CoA + acylglycerone phosphate (18:0) | lipid particle | 2.3.1.15, 2.3.1.42 | GPT2 | 22345606
r_2323: dihydroxyacetone phosphate acyltransferase (18:1), lipid particle | dihydroxyacetone phosphate + 2 H+ + oleoyl-CoA => CoA + acylglycerone phosphate (18:1) | lipid particle | 2.3.1.15, 2.3.1.42 | GPT2 | 22345606
r_2350: PA phosphatase (1-18:1, 2-16:1), ER membrane | H2O + phosphatidate (1-18:1, 2-16:1) => 2 H+ + phosphate + diglyceride (1-18:1, 2-16:1) | endoplasmic reticulum membrane | 3.1.3.4 | PAH1 | 22345606
r_2374: diacylglycerol acyltransferase (1-18:1, 2-16:1, 3-16:0), ER membrane | palmitoyl-CoA + diglyceride (1-18:1, 2-16:1) => CoA + triglyceride (1-18:1, 2-16:1, 3-16:0) | endoplasmic reticulum membrane | 2.3.1.20, 2.3.1.22, 2.3.1.26 | ARE1 or ARE2 or DGA1 | 22345606
r_2382: diacylglycerol acyltransferase (1-18:1, 2-16:1, 3-16:1), ER membrane | palmitoleoyl-CoA(4-) + diglyceride (1-18:1, 2-16:1) => CoA + triglyceride (1-18:1, 2-16:1, 3-16:1) | endoplasmic reticulum membrane | 2.3.1.20, 2.3.1.22, 2.3.1.26 | ARE1 or ARE2 or DGA1 | 22345606
r_2390: diacylglycerol acyltransferase (1-18:1, 2-16:1, 3-18:0), ER membrane | stearoyl-CoA + diglyceride (1-18:1, 2-16:1) => CoA + triglyceride (1-18:1, 2-16:1, 3-18:0) | endoplasmic reticulum membrane | 2.3.1.20, 2.3.1.22, 2.3.1.26 | ARE1 or ARE2 or DGA1 | 22345606
r_2398: diacylglycerol acyltransferase (1-18:1, 2-16:1, 3-18:1), ER membrane | oleoyl-CoA + diglyceride (1-18:1, 2-16:1) => CoA + triglyceride (1-18:1, 2-16:1, 3-18:1) | endoplasmic reticulum membrane | 2.3.1.20, 2.3.1.22, 2.3.1.26 | ARE1 or ARE2 or DGA1 | 22345606
r_3244: lysoPA phosphatase (16:0), vacuolar membrane | H2O + 1-acyl-sn-glycerol 3-phosphate (16:0) => phosphate + 2 H+ + 1-monoglyceride (16:0) | vacuolar membrane | 3.1.3.4, 3.1.3.81 | DPP1 | 22345606
r_3245: lysoPA phosphatase (16:1), vacuolar membrane | H2O + 1-acyl-sn-glycerol 3-phosphate (16:1) => phosphate + 2 H+ + 1-monoglyceride (16:1) | vacuolar membrane | 3.1.3.4, 3.1.3.81 | DPP1 | 22345606
r_3246: lysoPA phosphatase (18:0), vacuolar membrane | H2O + 1-acyl-sn-glycerol 3-phosphate (18:0) => phosphate + 2 H+ + 1-monoglyceride (18:0) | vacuolar membrane | 3.1.3.4, 3.1.3.81 | DPP1 | 22345606
r_3247: lysoPA phosphatase (18:1), vacuolar membrane | H2O + 1-acyl-sn-glycerol 3-phosphate (18:1) => phosphate + 2 H+ + 1-monoglyceride (18:1) | vacuolar membrane | 3.1.3.4, 3.1.3.81 | DPP1 | 22345606
r_3248: lysoPA phosphatase (16:0), Golgi membrane | H2O + 1-acyl-sn-glycerol 3-phosphate (16:0) => phosphate + 2 H+ + 1-monoglyceride (16:0) | Golgi membrane | 3.1.3.-, 3.1.3.4 | LPP1 | 22345606
r_3249: lysoPA phosphatase (16:1), Golgi membrane | H2O + 1-acyl-sn-glycerol 3-phosphate (16:1) => phosphate + 2 H+ + 1-monoglyceride (16:1) | Golgi membrane | 3.1.3.-, 3.1.3.4 | LPP1 | 22345606
r_3250: lysoPA phosphatase (18:0), Golgi membrane | H2O + 1-acyl-sn-glycerol 3-phosphate (18:0) => phosphate + 2 H+ + 1-monoglyceride (18:0) | Golgi membrane | 3.1.3.-, 3.1.3.4 | LPP1 | 22345606
r_3251: lysoPA phosphatase (18:1), Golgi membrane | H2O + 1-acyl-sn-glycerol 3-phosphate (18:1) => phosphate + 2 H+ + 1-monoglyceride (18:1) | Golgi membrane | 3.1.3.-, 3.1.3.4 | LPP1 | 22345606
r_3308: MAG lipase (1-16:0), lipid particle | H2O + 1-monoglyceride (16:0) => H+ + palmitate + glycerol | lipid particle | 3.1.1.23 | YJU3 | 22345606
r_3309: MAG lipase (1-16:1), lipid particle | H2O + 1-monoglyceride (16:1) => H+ + palmitoleate + glycerol | lipid particle | 3.1.1.23 | YJU3 | 22345606
r_3310: MAG lipase (1-18:0), lipid particle | H2O + 1-monoglyceride (18:0) => H+ + stearate + glycerol | lipid particle | 3.1.1.23 | YJU3 | 22345606
r_3311: MAG lipase (1-18:1), lipid particle | H2O + 1-monoglyceride (18:1) => H+ + oleate + glycerol | lipid particle | 3.1.1.23 | YJU3 | 22345606
r_4277: acyl-CoA:sn-glycerol-3-phosphate 1-O-acyltransferase | Acyl-CoA + 1-acyl-sn-glycerol 3-phosphate <=> CoA + 1,2-diacyl-sn-glycerol 3-phosphate | endoplasmic reticulum | 2.3.1.51 | ICT1 or LOA1 | -
r_4342: Glycerol-2-phosphate phosphohydrolase | H2O + glycerol 2-phosphate(2-) => glycerol + phosphate | cytoplasm | 3.1.3.19 | - | -
r_4435: glycerol-1-phosphate phosphohydrolase | H2O + glycerol 1-phosphate => glycerol + phosphate | cytoplasm | - | GPP1 or GPP2 | -
r_2352: PA phosphatase (1-16:0, 2-16:1), vacuolar membrane | phosphatidate (1-16:0, 2-16:1) + H2O => phosphate + diglyceride (1-16:0, 2-16:1) + 2 H+ | vacuolar membrane | 3.1.3.4, 3.1.3.81 | DPP1 | 22345606
r_2353: PA phosphatase (1-16:0, 2-18:1), vacuolar membrane | H2O + phosphatidate (1-16:0, 2-18:1) => phosphate + diglyceride (1-16:0, 2-18:1) + 2 H+ | vacuolar membrane | 3.1.3.4, 3.1.3.81 | DPP1 | 22345606
r_2354: PA phosphatase (1-16:1, 2-16:1), vacuolar membrane | H2O + phosphatidate (1-16:1, 2-16:1) => phosphate + diglyceride (1-16:1, 2-16:1) + 2 H+ | vacuolar membrane | 3.1.3.4, 3.1.3.81 | DPP1 | 22345606
r_2355: PA phosphatase (1-16:1, 2-18:1), vacuolar membrane | H2O + phosphatidate (1-16:1, 2-18:1) => phosphate + diglyceride (1-16:1, 2-18:1) + 2 H+ | vacuolar membrane | 3.1.3.4, 3.1.3.81 | DPP1 | 22345606
r_2356: PA phosphatase (1-18:0, 2-16:1), vacuolar membrane | H2O + phosphatidate (1-18:0, 2-16:1) => phosphate + diglyceride (1-18:0, 2-16:1) + 2 H+ | vacuolar membrane | 3.1.3.4, 3.1.3.81 | DPP1 | 22345606
r_2357: PA phosphatase (1-18:0, 2-18:1), vacuolar membrane | H2O + phosphatidate (1-18:0, 2-18:1) => phosphate + diglyceride (1-18:0, 2-18:1) + 2 H+ | vacuolar membrane | 3.1.3.4, 3.1.3.81 | DPP1 | 22345606
r_2358: PA phosphatase (1-18:1, 2-16:1), vacuolar membrane | H2O + phosphatidate (1-18:1, 2-16:1) => phosphate + diglyceride (1-18:1, 2-16:1) + 2 H+ | vacuolar membrane | 3.1.3.4, 3.1.3.81 | DPP1 | 22345606
r_2359: PA phosphatase (1-18:1, 2-18:1), vacuolar membrane | H2O + phosphatidate (1-18:1, 2-18:1) => phosphate + diglyceride (1-18:1, 2-18:1) + 2 H+ | vacuolar membrane | 3.1.3.4, 3.1.3.81 | DPP1 | 22345606
r_2360: PA phosphatase (1-16:0, 2-16:1), Golgi membrane | phosphatidate (1-16:0, 2-16:1) + H2O => phosphate + diglyceride (1-16:0, 2-16:1) + 2 H+ | Golgi membrane | 3.1.3.-, 3.1.3.4 | LPP1 | 22345606
r_2361: PA phosphatase (1-16:0, 2-18:1), Golgi membrane | H2O + phosphatidate (1-16:0, 2-18:1) => phosphate + diglyceride (1-16:0, 2-18:1) + 2 H+ | Golgi membrane | 3.1.3.-, 3.1.3.4 | LPP1 | 22345606
r_2362: PA phosphatase (1-16:1, 2-16:1), Golgi membrane | H2O + phosphatidate (1-16:1, 2-16:1) => phosphate + diglyceride (1-16:1, 2-16:1) + 2 H+ | Golgi membrane | 3.1.3.-, 3.1.3.4 | LPP1 | 22345606